AGORA2 Enterobacter aerogenes FGI35: Geraniol degradation
Organism: Enterobacter aerogenes FGI35
4 reactions and 11 genes.

1. geranyl-diphosphate diphosphate-lyase [(3R)-linalool-forming] (GDPDPL)
   Geranyl diphosphate + H2O <=> (3R)-Linalool + Diphosphate  (cytosol)
   Genes: ENTAE_RS0117120 or mgsA [WP_015367424.1]

2. geranial:NAD+ oxidoreductase (GRNLOR)
   H2O + NAD+ + trans-Citral <=> Geranic acid + 2 H+ + NADH  (cytosol)
   Genes: I6L72_RS16820 [WP_015365551.1] or WP_020077776.1 or ENTAE_RS0102650

3. 3-hydroxy-5-methylhex-4-enoyl-CoA:NAD+ oxidoreductase (HMHOR)
   3-Hydroxy-5-methylhex-4-enoyl-CoA + NAD+ <=> 5-Methyl-3-oxo-4-hexenoyl-CoA + H+ + NADH  (cytosol)
   Genes: WP_071596036.1 or ENTAE_RS0114930 or ENTAE_RS0100445 or ENTAE_RS0107900

4. 3-hydroxy-3-(4-methylpent-3-en-1-yl)glutaryl-CoA acetate-lyase (HMPGCOAAL)
   3-Hydroxy-3-(4-methylpent-3-en-1-yl)glutaryl-CoA <=> 7-Methyl-3-oxo-6-octenoyl-CoA + Acetate  (cytosol)
   Genes: nanA [WP_015703468.1] or ENTAE_RS0104790